Cardiolipin Biosynthesis CL(12:0/14:1(9Z)/20:1(13Z)/24:1(11Z)) (SMP0005979, PW006777)

Organism: Saccharomyces cerevisiae
Category: Metabolic

Description:
The biosynthesis of cardiolipin (CL) begins in the endoplasmic reticulum. Glycerone phosphate interacts with an NADPH resulting in the release of NADP and glycerol 3-phosphate. Glycerol 3-phosphate reacts with glycerol-3-phosphate O-acyltransferase resulting in the release of 1-acyl-sn-glycerol 3-phosphate (lysophosphatidic acid or LysoPA). The resulting compound reacts with an acyl-CoA via lysophosphatidate acyltransferase, resulting in the release of a phosphatidic acid (PA or 1,2-diacyl-sn-glycerol 3-phosphate). Phosphatidic acid is transported to the mitochondrial outer membrane. Once in, it gets transported into the mitochondrial inner membrane. The phosphatidic acid reacts with cytidine triphosphate through a phosphatidate cytidyltransferase resulting in the release of a CDP-diacylglycerol (CDP-DG). The resulting compound reacts with a glycerol 3-phosphate through a CDP-diacylglycerol-glycerol-3-phosphate 3-phosphatidyltransferase resulting in the release of cytidine monophosphate and phosphatidylglycerophosphate (PGP). PGP reacts with phosphatidylglycerophosphatase GEP4 resulting in the release of phosphatidylglycerol (PG). PG reacts with a CDP-DG through a cardiolipin synthase resulting in the release of CL and cytidine monophosphate. Cardiolipin remodelling begins with the removal of an acyl chain to form 1-monolysocardiolipin (1-MLCL) via the lipase Cld1p. This is followed by the enzyme Taz1p transferring an acyl chain from a phospholipid (e.g. phosphatidylcholine) to reform cardiolipin.

Proteins:
Glycerol-3-phosphate O-acyltransferase 2 (GPT2, P36148); Glycerol-3-phosphate O-acyltransferase 1 (SCT1, P32784); acyl-CoA:lyso-phospholipid acyltransferase (ALE1, Q08548); Probable 1-acyl-sn-glycerol-3-phosphate acyltransferase (SLC1, P33333); Lipase 4 (TGL4, P36165); Lysophosphatidic acid:oleoyl-CoA acyltransferase 1 (LOA1, Q06508); Lipase 5 (TGL5, Q12043); CDP-diacylglycerol--glycerol-3-phosphate 3-phosphatidyltransferase (PGS1, P25578); Phosphatidate cytidylyltransferase, mitochondrial (TAM41, P53230); Phosphatidylglycerophosphatase GEP4, mitochondrial (GEP4, P38812); Protein UPS1, mitochondrial (UPS1, Q05776); Mitochondrial distribution and morphology protein 34 (MDM34, P53083); Phosphatidate cytidylyltransferase (CDS1, P38221); Mitochondrial distribution and morphology protein 35 (MDM35, O60200); Maintenance of mitochondrial morphology protein 1 (MMM1, P41800); Mitochondrial distribution and morphology protein 10 (MDM10, P18409); Mitochondrial distribution and morphology protein 12 (MDM12, Q92328); Cardiolipin synthase (CMP-forming) (CRD1, Q07560); lipase Cldp1 (CENPK1137D_3078, N1P9W4); transacylase Taz1p (CENPK1137D_1833, N1NWI7)

Metabolites:
(2E)-Hexadecenoyl-CoA; 1-MLCL(0:0/12:0/14:1(9Z)/20:1(13Z)); 1-palmitoylglycerol 3-phosphate; 2-MLCL(16:0/16:0/16:0/0:0); CDP-DG(12:0/14:1(9Z)); CDP-DG(20:1(13Z)/24:1(11Z)); CL(12:0/14:1(9Z)/20:1(13Z)/24:1(11Z)); Coenzyme A; Cytidine monophosphate; Cytidine triphosphate; Glycerol 3-phosphate; Glycerone phosphate; Hydrogen Ion; NADP; NADPH; PA(12:0/14:1(9Z)); PG(16:0/16:0); PGP(16:0/16:0); Palmityl-CoA; Phosphate; Pyrophosphate; Water

Reactions:
1. Hydrogen Ion + Glycerone phosphate + NADPH => NADP + Glycerol 3-phosphate
2. (2E)-Hexadecenoyl-CoA + Glycerol 3-phosphate => Coenzyme A + 1-palmitoylglycerol 3-phosphate; catalysed by Glycerol-3-phosphate O-acyltransferase (GPT2, SCT1)
3. Palmityl-CoA + 1-palmitoylglycerol 3-phosphate => Coenzyme A + PA(12:0/14:1(9Z)); catalysed by oleoyl-CoA: lysophosphatidate acyltransferase (LOA1, ALE1, TGL4, SLC1, TGL5)
4. Transport: PA(12:0/14:1(9Z)) [Mitochondrial Outer Membrane] => PA(12:0/14:1(9Z)) [Inner Membrane]; transporter: Ups1/Mdm35p heterodimer (UPS1, MDM35)
5. Transport: PA(12:0/14:1(9Z)) [Endoplasmic Reticulum] => PA(12:0/14:1(9Z)) [Mitochondrial Outer Membrane]; transporter: ERMES COMPLEX (MMM1, MDM12, MDM10, MDM34)
6. PA(12:0/14:1(9Z)) + Cytidine triphosphate + Hydrogen Ion => CDP-DG(12:0/14:1(9Z)) + Pyrophosphate; catalysed by Phosphatidate cytidylyltransferase (CDS1, TAM41); EC 2.7.7.41
7. CDP-DG(12:0/14:1(9Z)) + Glycerol 3-phosphate => Cytidine monophosphate + PGP(16:0/16:0) + Hydrogen Ion; catalysed by CDP-diacylglycerol--glycerol-3-phosphate 3-phosphatidyltransferase (PGS1); EC 2.7.8.5
8. Water + PGP(16:0/16:0) => PG(16:0/16:0) + Phosphate; catalysed by Phosphatidylglycerophosphatase GEP4, mitochondrial (GEP4); EC 3.1.3.27
9. PG(16:0/16:0) + CDP-DG(20:1(13Z)/24:1(11Z)) => Cytidine monophosphate + CL(12:0/14:1(9Z)/20:1(13Z)/24:1(11Z)) + Hydrogen Ion; catalysed by Cardiolipin synthase (CMP-forming) (CRD1); EC 2.7.8.41
10. CL(12:0/14:1(9Z)/20:1(13Z)/24:1(11Z)) => CL(12:0/14:1(9Z)/20:1(13Z)/24:1(11Z)) (the change is not specified)
11. CL(12:0/14:1(9Z)/20:1(13Z)/24:1(11Z)) => 1-MLCL(0:0/12:0/14:1(9Z)/20:1(13Z)); catalysed by lipase Cldp1 (CENPK1137D_3078)
12. 1-MLCL(0:0/12:0/14:1(9Z)/20:1(13Z)) => 2-MLCL(16:0/16:0/16:0/0:0)
13. 2-MLCL(16:0/16:0/16:0/0:0) => 2-MLCL(16:0/16:0/16:0/0:0) (the change is not specified)
14. 2-MLCL(16:0/16:0/16:0/0:0) => CL(12:0/14:1(9Z)/20:1(13Z)/24:1(11Z)); catalysed by transacylase Taz1p (CENPK1137D_1833)